Biotin metabolism in Helicobacter mustelae (strain ATCC 43772 / LMG 18044 / NCTC 12198 / 12198)
Subsystem of Path2Models BMID000000141355, a genome-scale metabolic model of Helicobacter mustelae (strain ATCC 43772 / LMG 18044 / NCTC 12198 / 12198). It holds 13 reactions and 11 genes.
The model assigns no subsystems; reactions are grouped by the KEGG pathway of their KEGG reaction, so a group may be only a fragment of its pathway. Arrows are two-way because the pipeline did not curate directions.

1. Biotinyl-5'-AMP:apo-[carboxylase] ligase (AMP-forming), EC 6.3.4.10, 6.3.4.11, 6.3.4.15, 6.3.4.9
   H(+) + AMP + Holo-[carboxylase] <=> biotinyl-5'-AMP + Apo-[carboxylase]  (intracellular)
   Genes: HMU04270

2. biotin:CoA ligase (AMP-forming), EC 6.2.1.11, 6.3.4.10, 6.3.4.11, 6.3.4.15, 6.3.4.9
   H(+) + ATP + biotin <=> diphosphate(3-) + biotinyl-5'-AMP  (intracellular)
   Genes: HMU04270

3. 7,8-Diaminononanoate:carbon-dioxide cyclo-ligase, EC 6.3.3.3
   3 H(+) + dethiobiotin(1-) + ADP + phosphate <=> 7,8-diaminononanoate cation + CO(2) + ATP  (intracellular)
   Genes: HMU06200 or MetaCyc_GJBK_646_MONOMER

4. glutaryl-[acp]-methyl-ester:malonyl-[acyl-carrier protein] C-acyltransferase (decarboxylating), EC 2.3.1.179, 2.3.1.41
   CO(2) + holo-[acyl-carrier protein] + 3-Ketopimeloyl-[acp] methyl ester <=> carboxyacetyl-[acyl-carrier protein] + Glutaryl-[acp] methyl ester  (intracellular)
   Genes: HMU05480

5. S-adenosyl-L-methionine:malonyl-CoA O-methyltransferase, EC 2.1.1.197
   H(+) + S-adenosyl-L-homocysteine + Malonyl-[acp] methyl ester <=> S-adenosyl-L-methionine + carboxyacetyl-[acyl-carrier protein]  (intracellular)
   Genes: HMU06160

6. dethiobiotin:sulfur sulfurtransferase, EC 2.8.1.6
   2 H(+) + dethiobiotin(1-) + 2 S-adenosyl-L-methionine + 2 e(-) + a sulfur acceptor <=> biotin + 2 5'-deoxyadenosine + 2 L-methionine zwitterion  (intracellular)
   Genes: HMU00930

7. S-Adenosyl-L-methionine:8-amino-7-oxononanoate aminotransferase, EC 2.6.1.62
   8-amino-7-oxononanoic acid zwitterion + S-adenosyl-L-methionine <=> 7,8-diaminononanoate cation + S-adenosyl-4-methylthio-2-oxobutanoate  (intracellular)
   Genes: HMU06190 or MetaCyc_GJBK_645_MONOMER

8. malonyl-[acyl-carrier protein]-methyl-ester:malonyl-[acyl-carrier protein] C-acyltransferase, EC 2.3.1.179, 2.3.1.41
   CO(2) + holo-[acyl-carrier protein] + 3-Ketoglutaryl-[acp] methyl ester <=> carboxyacetyl-[acyl-carrier protein] + Malonyl-[acp] methyl ester  (intracellular)
   Genes: HMU05480

9. 3-hydroxyglutaryl-[acp]-methyl-ester:NADP+ oxidoreductase, EC 1.1.1.100
   H(+) + NADPH + 3-Ketoglutaryl-[acp] methyl ester <=> NADP(+) + 3-Hydroxyglutaryl-[acp] methyl ester  (intracellular)
   Genes: HMU11980

10. 3-hydroxyglutaryl-[acp]-methyl-ester hydro-lyase, EC 4.2.1.59
   H2O + Enoylglutaryl-[acp] methyl ester <=> 3-Hydroxyglutaryl-[acp] methyl ester  (intracellular)
   Genes: HMU00440

11. 3-hydroxypimeloyl-[acp]-methyl-ester:NADP+ oxidoreductase, EC 1.1.1.100
   H(+) + NADPH + 3-Ketopimeloyl-[acp] methyl ester <=> NADP(+) + 3-Hydroxypimeloyl-[acp] methyl ester  (intracellular)
   Genes: HMU11980

12. 3-hydroxypimeloyl-[acp]-methyl-ester hydro-lyase, EC 4.2.1.59
   H2O + Enoylpimeloyl-[acp] methyl ester <=> 3-Hydroxypimeloyl-[acp] methyl ester  (intracellular)
   Genes: HMU00440

13. pimelyl-[acyl-carrier protein] methyl ester hydrolase, EC 3.1.1.85
   Pimelyl-[acyl-carrier protein] + methanol <=> Pimelyl-[acyl-carrier protein] methyl ester + H2O  (intracellular)
   Genes: HMU06170

Genes: HMU04270, HMU00930, HMU06200, MetaCyc_GJBK_646_MONOMER, HMU06190, MetaCyc_GJBK_645_MONOMER, HMU06160, HMU11980, HMU00440, HMU05480, HMU06170